One subsystem of AGORA2 Streptococcus agalactiae GB00900, a genome-scale metabolic model of Streptococcus agalactiae GB00900, version 2.01: 16 reactions and 12 genes.

1. S-Adenosyl-L-methionine:zymosterol C-methyltransferase
   S-Adenosyl-L-methionine + zymosterol ⇌ S-Adenosyl-L-homocysteine + Fecosterol + proton  (cytosol)
   Genes: QOR44_RS06450 [WP_000158595.1] or SAG0352_RS0102305

2. S-Adenosyl-L-methionine: Cycloartenol Methyltransferase
   S-Adenosyl-L-methionine + Cycloartenol ⇌ 24-Methylenecycloartanol + S-Adenosyl-L-homocysteine + proton  (cytosol)
   Genes: SAG0352_RS0102305 or QOR44_RS06450 [WP_000158595.1]

3. S-Adenosyl-L-methionine:5,7,4-trihydroxyflavone 4-O-methyltransferase
   S-Adenosyl-L-methionine + Apigenin ⇌ Acacetin + S-Adenosyl-L-homocysteine + proton  (cytosol)
   Genes: WP_000244923.1 or SAG0352_RS0106765

4. hydroxycinnamoyl-CoA:anthocyanidin 3,5-diglucoside 5-O-glucoside-6-O-hydroxycinnamoyltransferase
   Caffeoyl-CoA + Pelargonidin 3,5-di-beta-D-glucoside ⇌ Coenzyme A + proton + Pelargonidin 3-glucoside 5-caffeoylglucoside  (cytosol)
   Genes: SAG0352_RS0104015

5. hydroxycinnamoyl-CoA:anthocyanidin 3,5-diglucoside 5-O-glucoside-6-O-hydroxycinnamoyltransferase
   Caffeoyl-CoA + Delphinidin 3,5-diglucoside ⇌ Coenzyme A + Delphinidin 3-glucoside 5-caffoyl-glucoside + proton  (cytosol)
   Genes: SAG0352_RS0104015

6. hydroxycinnamoyl-CoA:anthocyanidin 3,5-diglucoside 5-O-glucoside-6-O-hydroxycinnamoyltransferase
   4-coumaroyl-CoA(4-) + Pelargonidin 3,5-di-beta-D-glucoside ⇌ Pelargonidin 3-O-beta-D-glucoside 5-O-(6-coumaroyl-beta-D-glucoside) + Coenzyme A  (cytosol)
   Genes: SAG0352_RS0104015

7. hydroxycinnamoyl-CoA:anthocyanidin 3,5-diglucoside 5-O-glucoside-6-O-hydroxycinnamoyltransferase
   4-coumaroyl-CoA(4-) + Delphinidin 3,5-diglucoside ⇌ Delphinidin 3-O-beta-D-glucoside 5-O-(6-coumaroyl-beta-D-glucoside) + Coenzyme A  (cytosol)
   Genes: SAG0352_RS0104015

8. hydroxycinnamoyl-CoA:anthocyanidin 3,5-diglucoside 5-O-glucoside-6-O-hydroxycinnamoyltransferase
   Caffeoyl-CoA + Cyanin ⇌ Cyanidin 3-glucoside 5-caffeoylglucoside + Coenzyme A + proton  (cytosol)
   Genes: SAG0352_RS0104015

9. hydroxycinnamoyl-CoA:anthocyanidin 3,5-diglucoside 5-O-glucoside-6-O-hydroxycinnamoyltransferase
   4-coumaroyl-CoA(4-) + Cyanin ⇌ Cyanidin 3-O-beta-D-glucoside 5-O-(6-coumaroyl-beta-D-glucoside) + Coenzyme A  (cytosol)
   Genes: SAG0352_RS0104015

10. (R)-mandelate:NAD+ 2-oxidoreductase
   Nicotinamide adenine dinucleotide + (R)-Mandelate ⇌ Benzoylformate + proton + Nicotinamide adenine dinucleotide - reduced  (cytosol)
   Genes: SAG0352_RS0103875 or WP_000542446.1

11. (R)-(+)-Citronellal:NAD+ Oxidoreductase
   Water + Nicotinamide adenine dinucleotide + (R)-(+)-Citronellal ⇌ Citronellate + 2 proton + Nicotinamide adenine dinucleotide - reduced  (cytosol)
   Genes: SAG0352_RS0103875 or WP_000542446.1

12. (S)-(-)-Citronellal:NAD+ Oxidoreductase
   Water + Nicotinamide adenine dinucleotide + (S)-3,7-Dimethyloct-6-enal ⇌ Citronellate + 2 proton + Nicotinamide adenine dinucleotide - reduced  (cytosol)
   Genes: SAG0352_RS0103875 or WP_000542446.1

13. thiomorpholine-3-carboxylate:NADP+ 5,6-oxidoreductase
   Nicotinamide adenine dinucleotide phosphate + Thiomorpholine 3-carboxylate ⇌ 3,4-Dehydrothiomorpholine-3-carboxylate + proton + Nicotinamide adenine dinucleotide phosphate - reduced  (cytosol)
   Genes: QOR44_RS05410 [WP_000673640.1] or WP_000766630.1

14. thiomorpholine-3-carboxylate:NAD+ 5,6-oxidoreductase
   Nicotinamide adenine dinucleotide + Thiomorpholine 3-carboxylate ⇌ 3,4-Dehydrothiomorpholine-3-carboxylate + proton + Nicotinamide adenine dinucleotide - reduced  (cytosol)
   Genes: QOR44_RS05410 [WP_000673640.1] or WP_000766630.1

15. violaxanthin-neoxanthin isomerase (epoxide-opening)
   Violaxanthin ⇌ Neoxanthin  (cytosol)
   Genes: SAG0352_RS0100495 or WP_000049272.1 or WP_000675284.1

16. violaxanthin-neoxanthin isomerase (epoxide-opening)
   9-cis-Neoxanthin ⇌ 9-cis-Violaxanthin  (cytosol)
   Genes: WP_000675284.1 or WP_000049272.1 or SAG0352_RS0100495

Genes: QOR44_RS06450, SAG0352_RS0102305, SAG0352_RS0104015, SAG0352_RS0103875, WP_000542446.1, WP_000244923.1, SAG0352_RS0106765, QOR44_RS05410, WP_000766630.1, SAG0352_RS0100495, WP_000049272.1, WP_000675284.1

Subsystem: Flavonoid, isoflavonoid, and polyphenol metabolism